One subsystem of AGORA2 Clostridiaceae nov ERR2221361, a genome-scale metabolic model of Clostridiaceae nov ERR2221361, version 2.01: 10 reactions and 9 genes.

reaction | equation | compartment | EC | gene rule | PMID
3-deoxy-D-arabino-heptulosonate 7-phosphate synthetase | D-Erythrose 4-phosphate + Water + Phosphoenolpyruvate -> 2-Dehydro-3-deoxy-D-arabino-heptonate 7-phosphate + hydrogenphosphate | cytosol | 4.1.2.15 | ERR2221361.contigs.RAST.CDS.2228 and unknown genes | -
3-dehydroquinate synthase | 2-Dehydro-3-deoxy-D-arabino-heptonate 7-phosphate -> 3-Dehydroquinate + hydrogenphosphate | cytosol | 4.2.3.4 | ERR2221361.contigs.RAST.CDS.959 | -
3-dehydroquinate dehydratase, irreversible | 3-Dehydroquinate -> 3-Dehydroshikimate + Water | cytosol | 4.2.1.10 | ERR2221361.contigs.RAST.CDS.2970 | -
shikimate dehydrogenase | 3-Dehydroshikimate + proton + Nicotinamide adenine dinucleotide phosphate - reduced <-> Nicotinamide adenine dinucleotide phosphate + Shikimate | cytosol | 1.1.1.25 | ERR2221361.contigs.RAST.CDS.2971 | -
shikimate kinase | ATP + Shikimate -> ADP + proton + Shikimate 5-phosphate | cytosol | 2.7.1.71 | ERR2221361.contigs.RAST.CDS.956 | -
3-phosphoshikimate 1-carboxyvinyltransferase | Phosphoenolpyruvate + Shikimate 5-phosphate <-> 5-O-(1-Carboxyvinyl)-3-phosphoshikimate + hydrogenphosphate | cytosol | 2.5.1.19 | ERR2221361.contigs.RAST.CDS.958 | -
chorismate synthase | 5-O-(1-Carboxyvinyl)-3-phosphoshikimate -> chorismate + hydrogenphosphate | cytosol | 4.2.3.5 | ERR2221361.contigs.RAST.CDS.957 | -
4-hydroxy-2-oxopentanoate aldolase | 4-Hydroxy-2-oxopentanoate -> Acetaldehyde + Pyruvate | cytosol | 4.1.3.39 | ERR2221361.contigs.RAST.CDS.2425 | -
L-arogenate:2-oxoglutarate aminotransferase | L-Arogenate + Oxaloacetate <-> L-aspartate + Prephenate | cytosol | 2.6.1.57 | ERR2221361.contigs.RAST.CDS.1250 | -
Phenylalanine Transaminase | 2-Oxoglutarate + L-phenylalanine <-> L-glutamate + keto-phenylpyruvate | cytosol | 2.6.1.1, 2.6.1.42, 2.6.1.5, 2.6.1.57, 2.6.1.58, 2.6.1.9 | ERR2221361.contigs.RAST.CDS.1250 | -

Genes: ERR2221361.contigs.RAST.CDS.957, ERR2221361.contigs.RAST.CDS.2228, ERR2221361.contigs.RAST.CDS.959, ERR2221361.contigs.RAST.CDS.2970, ERR2221361.contigs.RAST.CDS.2425, ERR2221361.contigs.RAST.CDS.1250, ERR2221361.contigs.RAST.CDS.958, ERR2221361.contigs.RAST.CDS.2971, ERR2221361.contigs.RAST.CDS.956

Subsystem: Phenylalanine metabolism